iCG875 (xueliang20/MPECMM): Pentose phosphate pathway
Organism: Corynebacterium glutamicum ATCC 13032
9 reactions and 7 genes.
The model file names no subsystems; reactions are grouped by the subsystem or pathway that their identifiers have in BiGG, VMH, KEGG or MetaCyc, so a group may be only a fragment of its pathway.

- alpha-D-Ribose 5-phosphate <-> D-Ribulose 5-phosphate in the cytosol. ribose-5-phosphate isomerase (EC 5.3.1.6), encoded by Cgl2423.
- D-Ribulose 5-phosphate <-> D-Xylulose 5-phosphate in the cytosol. ribulose 5-phosphate 3-epimerase (EC 5.1.3.1), encoded by Cgl1598.
- D-Erythrose 4-phosphate + D-Xylulose 5-phosphate <-> D-Fructose 6-phosphate + Glyceraldehyde 3-phosphate in the cytosol. transketolase (EC 2.2.1.1), encoded by Cgl1574 or Cgl1575.
- Glyceraldehyde 3-phosphate + Sedoheptulose 7-phosphate <-> D-Fructose 6-phosphate + D-Erythrose 4-phosphate in the cytosol. transaldolase (EC 2.2.1.2), encoded by Cgl1575.
- D-Xylulose 5-phosphate + alpha-D-Ribose 5-phosphate <-> Glyceraldehyde 3-phosphate + Sedoheptulose 7-phosphate in the cytosol. transketolase (EC 2.2.1.1), encoded by Cgl1574.
- H2O + 6-phospho-D-glucono-1,5-lactone -> H+ + 6-Phospho-D-gluconate in the cytosol. 6-phosphogluconolactonase (EC 3.1.1.31), encoded by Cgl1578.
- 6-Phospho-D-gluconate + Nicotinamide adenine dinucleotide phosphate -> D-Ribulose 5-phosphate + CO2 + Nicotinamide adenine dinucleotide phosphate - reduced in the cytosol. phosphogluconate dehydrogenase (EC 1.1.1.44, 1.1.1.351), encoded by Cgl1452.
- Nicotinamide adenine dinucleotide phosphate + D-Glucose 6-phosphate -> H+ + Nicotinamide adenine dinucleotide phosphate - reduced + 6-phospho-D-glucono-1,5-lactone in the cytosol. glucose 6-phosphate dehydrogenase (EC 1.1.1.363, 1.1.1.49), encoded by Cgl1576.
- Nicotinamide adenine dinucleotide - reduced + H+ + 6-phospho-D-glucono-1,5-lactone -> D-Glucose 6-phosphate + Nicotinamide adenine dinucleotide in the cytosol. G6PDH1 (EC 1.1.1.363, 1.1.1.388), encoded by Cgl1576.